One subsystem of output_orthofinder_from_CFT073 (PaulineGHG/aucomana), a genome-scale metabolic model of an organism or community that the file does not name: 4 reactions and 4 genes.

- glycerone phosphate + NAD(P)H + H+ → sn-glycerol 3-phosphate + NAD(P)+ in the cytosol. Glycerol-3-phosphate dehydrogenase (NAD(P)+), encoded by LF82_0919.
- an acyl-[acyl-carrier protein] + sn-glycerol 3-phosphate → a 1-acyl-sn-glycerol 3-phosphate + a soluble [acyl-carrier protein] in the cytosol. Glycerol-3-phosphate acyltransferase, encoded by LF82_1671.
- an acyl-[acyl-carrier protein] + a 1-acyl-sn-glycerol 3-phosphate → a 1,2-diacyl-sn-glycerol 3-phosphate + a soluble [acyl-carrier protein] in the cytosol. 1-acyl-sn-glycerol-3-phosphate acyltransferase, encoded by LF82_1672.
- H+ + CTP + a 1,2-diacyl-sn-glycerol 3-phosphate → a CDP-diacylglycerol + diphosphate in the cytosol. Phosphatidate cytidylyltransferase, encoded by LF82_0284.

Subsystem: CDP-diacylglycerol biosynthesis II